One subsystem of Path2Models BMID000000142654, a genome-scale metabolic model of Wolbachia endosymbiont of Drosophila simulans wNo: 4 reactions and 4 genes.
The model assigns no subsystems; reactions are grouped by the KEGG pathway of their KEGG reaction, so a group may be only a fragment of its pathway. Arrows are two-way because the pipeline did not curate directions.

1. acyl-CoA:1-acyl-sn-glycerol-3-phosphate 2-O-acyltransferase, EC 2.3.1.51
   a 1,2-diacylglycerol-3-phosphate + CoA <-> 1-acyl-sn-glycerol 3-phosphate + acyl-CoA  (intracellular)
   Genes: wNo_06770

2. acyl-CoA:sn-glycerol-3-phosphate 1-O-acyltransferase, EC 2.3.1.15
   CoA + 1-acyl-sn-glycerol 3-phosphate <-> acyl-CoA + sn-glycerol 3-phosphate(2-)  (intracellular)
   Genes: wNo_07520 or wNo_07770

3. ATP:1,2-diacylglycerol 3-phosphotransferase, EC 2.7.1.107
   H(+) + a 1,2-diacylglycerol-3-phosphate + ADP <-> ATP + 1,2-diacyl-sn-glycerol  (intracellular)
   Genes: wNo_07140

4. 1,2-diacyl-sn-glycerol 3-phosphate phosphohydrolase, EC 3.1.3.4, 3.1.3.81
   1,2-diacyl-sn-glycerol + phosphate <-> a 1,2-diacylglycerol-3-phosphate + H2O  (intracellular)
   Genes: wNo_07140

Subsystem: Glycerolipid metabolism